Nitrogen cycle - Mycolicibacterium holsaticum
KEGG pathway mhol01310
Organism: Mycolicibacterium holsaticum (Prokaryotes > Bacteria > Actinomycetota > Mycolicibacterium)
The steps and any description are KEGG's general ones. This genome's genes are matched to them by orthology.
Only part of this genome's gene assignments is listed here.
Class: Pathway map

This map is essentially the same as map00910 Nitrogen metabolism, but an emphasis here is how chemical compounds are transformed as a biogeochemical cycle and how different microorganisms are involved in specific transformation processes represented by KEGG module M numbers. They include: nitrogen fixation of converting atmospheric nitrogen to ammonia by diazotrophs, such as Rhizobium and Klebsiella, nitrification or oxidation of ammonia to nitrite and nitrate by denitrifying bacteria, such as Nitrosospira, denitrification or reduction of nitrate ultimately to molecular nitrogen by denitrifying bacteria, such as Pseudomonas, dissimilatory nitrate reduction from nitrate to ammonia by many bacteria including Enterobacteria, and annamox or anaerobic ammonium oxidation for conversion of nitrite and ammonium ion directly to molecular nitrogen by certain Planctomycetota. In the nitrogen cycle, eukaryotes are involved only in the energy-consuming assimilatory nitrate reduction. More details of organism groups responsible for each transformation step can be viewed from Taxonomy mapping.

Dissimilatory nitrate reduction, nitrate => ammonia (module M00530, complete in this genome):
(1) Nitrate => Nitrite. Nitrite + Acceptor + H2O <=> Nitrate + Reduced acceptor (R00798, EC 1.7.99.-). Catalysed by nitrate reductase / nitrite oxidoreductase, beta subunit: narH (K3U96_14695); nitrate reductase gamma subunit: narI (K3U96_14685). Alternatively: Nitrate + Hydroquinone <=> Nitrite + Quinone + H2O (R09497, EC 1.7.5.1). Catalysed by nitrate reductase / nitrite oxidoreductase, beta subunit: narH; nitrate reductase gamma subunit: narI.
(2) Nitrite => Ammonia. Ammonia + 3 NAD+ + 2 H2O <=> Nitrite + 3 NADH + 3 H+ (R00787, EC 1.7.1.15). Catalysed by nitrite reductase (NADH) large subunit: nirB (K3U96_25065); nitrite reductase (NADH) small subunit: nirD (K3U96_25060).

Modules complete in this genome:
Dissimilatory nitrate reduction, nitrate => ammonia (M00530)
